Histidine metabolism in an organism or community that the file does not name
Subsystem of mit1002_rast_omegga.mdl.all_sequential_gf_bio1 (wosnat/alteromonas_curation_feb2025), a genome-scale metabolic model of an organism or community that the file does not name. It holds 13 reactions and 12 genes.
The model file names no subsystems; reactions are grouped by the subsystem or pathway that their identifiers have in BiGG, VMH, KEGG or MetaCyc, so a group may be only a fragment of its pathway.

- 2-Oxoglutarate + L-histidinol-phosphate <=> L-Glutamate + imidazole acetol-phosphate in the cytosol. 5-Amino-2-oxopentanoate:2-oxoglutarate aminotransferase (EC 2.6.1.9), encoded by 2548_gene.
- ATP + PRPP => PPi + H+ + Phosphoribosyl-ATP in the cytosol. 1-(5-phospho-D-ribosyl)-ATP:diphosphate phospho-alpha-D-ribosyl-transferase (EC 2.4.2.17), encoded by 2546_gene.
- H2O + Phosphoribosyl-ATP => PPi + 2 H+ + Phosphoribosyl-AMP in the cytosol. Phosphoribosyl-ATP pyrophosphohydrolase (EC 3.6.1.31), encoded by 2553_gene.
- H2O + Phosphoribosyl-AMP <=> phosphoribosylformiminoaicar-phosphate in the cytosol. 1-(5-phospho-D-ribosyl)-AMP 1,6-hydrolase (EC 3.5.4.19), encoded by 2553_gene.
- H+ + phosphoribosylformiminoaicar-phosphate <=> phosphoribulosylformimino-AICAR-phosphate in the cytosol. N-(5'-Phospho-D-ribosylformimino)-5-amino-1- (5''-phospho-D-ribosyl)-4-imidazolecarboxamide ketol-isomerase (EC 5.3.1.16), encoded by 2551_gene.
- L-Glutamine + phosphoribulosylformimino-AICAR-phosphate => L-Glutamate + 2 H+ + D-erythro-imidazol-glycerol-phosphate + AICAR in the cytosol. Imidazole-glycerol-3-phosphate synthase (EC 4.3.2.10, 4.1.3.-, 2.4.2.-), encoded by 2552_gene and 2550_gene and 1032_gene.
- D-erythro-imidazol-glycerol-phosphate => H2O + imidazole acetol-phosphate in the cytosol. D-erythro-1-(Imidazol-4-yl)glycerol 3-phosphate hydro-lyase (EC 4.2.1.19), encoded by 2549_gene.
- H2O + L-histidinol-phosphate => Phosphate + L-Histidinol in the cytosol. L-Histidinol-phosphate phosphohydrolase (EC 3.1.3.15), encoded by 2549_gene.
- NAD + L-Histidinol <=> NADH + H+ + L-Histidinal in the cytosol. L-Histidinol:NAD+ oxidoreductase (EC 1.1.1.23), encoded by 2547_gene.
- H2O + NAD + L-Histidinal => NADH + 2 H+ + L-Histidine in the cytosol. L-Histidinal:NAD+ oxidoreductase (EC 1.1.1.23), encoded by 2547_gene.
- L-Histidine => NH3 + Urocanate in the cytosol. L-histidine ammonia-lyase (urocanate-forming) (EC 4.3.1.3), encoded by 882_gene.
- H+ + 4-Imidazolone-5-propanoate <=> H2O + Urocanate in the cytosol. 4,5-Dihydro-4-oxo-5-imidazolepropanoate hydro-lyase (EC 4.2.1.49), encoded by 881_gene.
- H2O + NAD + Imidazole acetaldehyde => NADH + 2 H+ + 4-Imidazoleacetate in the cytosol. Imidazole acetaldehyde:NAD+ oxidoreductase (EC 1.2.1.3), encoded by 517_gene.